A KEGG organism pathway
Organism: Micromonospora sp. L5 (Prokaryotes > Bacteria > Actinomycetota > Micromonospora)
Derived from the reference map by orthology, which does not show that the pathway is active here.

## Reaction sequence 1
(1) 5-Phospho-alpha-D-ribose 1-diphosphate <=> 1-(5-Phospho-D-ribosyl)-ATP. 1-(5-Phospho-D-ribosyl)-ATP + Diphosphate <=> ATP + 5-Phospho-alpha-D-ribose 1-diphosphate (R01071, EC 2.4.2.17). Catalysed by ATP phosphoribosyltransferase: ML5_2474.
(2) 1-(5-Phospho-D-ribosyl)-ATP => Phosphoribosyl-AMP. 1-(5-Phospho-D-ribosyl)-ATP + H2O <=> Phosphoribosyl-AMP + Diphosphate (R04035, EC 3.6.1.31). Catalysed by phosphoribosyl-ATP pyrophosphohydrolase: ML5_2473.
(3) Phosphoribosyl-AMP => 5-(5-Phospho-D-ribosylaminoformimino)-1-(5-phosphoribosyl)-imidazole-4-carboxamide. Phosphoribosyl-AMP + H2O <=> 5-(5-Phospho-D-ribosylaminoformimino)-1-(5-phosphoribosyl)-imidazole-4-carboxamide (R04037, EC 3.5.4.19). Catalysed by phosphoribosyl-AMP cyclohydrolase: ML5_3875.
(4) 5-(5-Phospho-D-ribosylaminoformimino)-1-(5-phosphoribosyl)-imidazole-4-carboxamide <=> N-(5'-Phospho-D-1'-ribulosylformimino)-5-amino-1-(5''-phospho-D-ribosyl)-4-imidazolecarboxamide (R04640, EC 5.3.1.16). Catalysed by phosphoribosyl isomerase A: ML5_3854.
(5) N-(5'-Phospho-D-1'-ribulosylformimino)-5-amino-1-(5''-phospho-D-ribosyl)-4-imidazolecarboxamide => D-erythro-1-(Imidazol-4-yl)glycerol 3-phosphate. N-(5'-Phospho-D-1'-ribulosylformimino)-5-amino-1-(5''-phospho-D-ribosyl)-4-imidazolecarboxamide + L-Glutamine <=> D-erythro-1-(Imidazol-4-yl)glycerol 3-phosphate + 1-(5'-Phosphoribosyl)-5-amino-4-imidazolecarboxamide + L-Glutamate (R04558, EC 4.3.2.10). Catalysed by imidazole glycerol-phosphate synthase subunit HisF: ML5_3859; imidazole glycerol-phosphate synthase subunit HisH: ML5_3852.
(6) D-erythro-1-(Imidazol-4-yl)glycerol 3-phosphate => 3-(Imidazol-4-yl)-2-oxopropyl phosphate. D-erythro-1-(Imidazol-4-yl)glycerol 3-phosphate <=> 3-(Imidazol-4-yl)-2-oxopropyl phosphate + H2O (R03457, EC 4.2.1.19). Catalysed by imidazoleglycerol-phosphate dehydratase: ML5_3850.
(7) 3-(Imidazol-4-yl)-2-oxopropyl phosphate <=> L-Histidinol phosphate. L-Histidinol phosphate + 2-Oxoglutarate <=> 3-(Imidazol-4-yl)-2-oxopropyl phosphate + L-Glutamate (R03243, EC 2.6.1.9). Catalysed by histidinol-phosphate aminotransferase: ML5_2673, ML5_3335, ML5_3849, ML5_4688.
(8) L-Histidinol phosphate => L-Histidinol. L-Histidinol phosphate + H2O <=> L-Histidinol + Orthophosphate (R03013, EC 3.1.3.15). Catalysed by histidinol-phosphatase: ML5_3031.
(9) L-Histidinol => L-Histidinal. L-Histidinol + NAD+ <=> L-Histidinal + NADH + H+ (R03012, EC 1.1.1.23). Catalysed by histidinol dehydrogenase: ML5_3848.
(10) L-Histidinal => L-Histidine. L-Histidinal + H2O + NAD+ <=> L-Histidine + NADH + H+ (R01163, EC 1.1.1.23). Catalysed by histidinol dehydrogenase: ML5_3848.

## Reaction sequence 2 (genes listed for only part of it)
(1) L-Glutamate + L-Cysteine => gamma-L-Glutamyl-L-cysteine. ATP + L-Glutamate + L-Cysteine <=> ADP + Orthophosphate + gamma-L-Glutamyl-L-cysteine (R00894, EC 6.3.2.2). Catalysed by glutamate---cysteine ligase: ML5_4983.
(2) New starting compound: L-Histidine => Hercynine. L-Histidine + 3 S-Adenosyl-L-methionine + H+ <=> Hercynine + 3 S-Adenosyl-L-homocysteine (R01169, EC 2.1.1.44). Catalysed by L-histidine Nalpha-methyltransferase: ML5_4986.
(3) gamma-L-Glutamyl-L-cysteine + Hercynine => gamma-L-Glutamyl-S-(hercyn-2-yl)-L-cysteine S-oxide. Hercynine + gamma-L-Glutamyl-L-cysteine + Oxygen <=> gamma-L-Glutamyl-S-(hercyn-2-yl)-L-cysteine S-oxide + H2O (R11013, EC 1.14.99.50). Catalysed by gamma-glutamyl hercynylcysteine S-oxide synthase: ML5_4984.
(4) gamma-L-Glutamyl-S-(hercyn-2-yl)-L-cysteine S-oxide => S-(Hercyn-2-yl)-L-cysteine S-oxide. gamma-L-Glutamyl-S-(hercyn-2-yl)-L-cysteine S-oxide + H2O <=> S-(Hercyn-2-yl)-L-cysteine S-oxide + L-Glutamate (R11021, EC 3.5.1.118). Catalysed by gamma-glutamyl hercynylcysteine S-oxide hydrolase: ML5_4985.
(5) S-(Hercyn-2-yl)-L-cysteine S-oxide => Ergothioneine. Reaction R11023. No gene is listed for this step.

## Reaction sequence 3 (genes listed for only part of it)
(1) L-Histidine => Urocanate. L-Histidine <=> Urocanate + Ammonia (R01168, EC 4.3.1.3). Catalysed by histidine ammonia-lyase: ML5_1425.
(2) Urocanate => 4-Imidazolone-5-propanoate. 4-Imidazolone-5-propanoate <=> Urocanate + H2O (R02914, EC 4.2.1.49). Catalysed by urocanate hydratase: ML5_1429.
(3) 4-Imidazolone-5-propanoate => N-Formimino-L-glutamate. 4-Imidazolone-5-propanoate + H2O <=> N-Formimino-L-glutamate (R02288, EC 3.5.2.7). Catalysed by imidazolonepropionase: ML5_1426.
(4) N-Formimino-L-glutamate => N-Formyl-L-glutamate. Reaction R02286. No gene is listed for this step.
(5) N-Formyl-L-glutamate => L-Glutamate. Reaction R00525. No gene is listed for this step.

## Further reactions
* Imidazole-4-acetaldehyde => Imidazole-4-acetate. Imidazole-4-acetaldehyde + NAD+ + H2O <=> Imidazole-4-acetate + NADH + H+ (R04065, EC 1.2.1.3). Catalysed by aldehyde dehydrogenase (NAD+): ML5_1047, ML5_2391.
* N-Methylhistamine => Methylimidazole acetaldehyde. N-Methylhistamine + H2O + Oxygen <=> Methylimidazole acetaldehyde + Ammonia + Hydrogen peroxide (R04674, EC 1.4.3.4). Catalysed by monoamine oxidase: ML5_4821.

The pathway described above: Histidine metabolism - Micromonospora sp. L5
KEGG pathway mil00340
Class: Metabolism > Amino acid metabolism

## Modules complete in this genome
* Histidine biosynthesis, PRPP => histidine (M00026)
